Cofactor and Prosthetic Group Biosynthesis, FeS clusters metabolism in an organism or community that the file does not name
Subsystem of CP012830 (sDiegoMart/coralme), a genome-scale metabolic model of an organism or community that the file does not name. It holds 3 reactions and 5 genes.
The model file names no subsystems; reactions are grouped by the subsystem or pathway that their identifiers have in BiGG, VMH, KEGG or MetaCyc, so a group may be only a fragment of its pathway.

1. ISC 2Fe 2S Synthesis, EC 2.8.1.7
   2 Fe2+ + IscU scaffold protein + 2 IscS with bound sulfur + 2 Ferredoxin oxided form 2Fe 2S → 4 H+ + IscU with bound [2Fe-2S] cluster + 2 IscS sulfur acceptor protein + 2 Ferredoxin oxided form 2Fe 2S  (cytosol)
   Genes: G_PA14_14800 [AO353_15860] and G_PA14_14750 [AO353_15845] and (G_PA14_14730 [AO353_15835] or G_PA14_37830 [AO353_19405]) and G_PA14_14740 [AO353_15840]

2. ISC 2Fe 2S Synthesis II, EC 2.8.1.7
   2 Fe2+ + IscU with bound [2Fe-2S] cluster + 2 IscS with bound sulfur + 2 Ferredoxin oxided form 2Fe 2S → 4 H+ + 2 IscS sulfur acceptor protein + IscU with two bound [2Fe-2S] clusters + 2 Ferredoxin oxided form 2Fe 2S  (cytosol)
   Genes: G_PA14_14800 [AO353_15860] and G_PA14_14750 [AO353_15845] and (G_PA14_14730 [AO353_15835] or G_PA14_37830 [AO353_19405]) and G_PA14_14740 [AO353_15840]

3. ISC 4Fe 4S Reduction
   4 H+ + IscU with two bound [2Fe-2S] clusters + 2 Ferredoxin oxided form 2Fe 2S → IscU with bound [4Fe-4S] cluster + 2 Ferredoxin oxided form 2Fe 2S  (cytosol)
   Genes: G_PA14_14800 [AO353_15860] and G_PA14_14740 [AO353_15840]